Alternate Carbon Metabolism in an organism or community that the file does not name
Subsystem of iSDY_1059 (pascalaldo/bigg_models_data), a genome-scale metabolic model of an organism or community that the file does not name. It holds 120 reactions and 92 genes.
The model file names no subsystems; reactions are grouped by the subsystem or pathway that their identifiers have in BiGG, VMH, KEGG or MetaCyc, so a group may be only a fragment of its pathway.

1. arabinose-5-phosphate isomerase (A5PISO), EC 5.3.1.13
   D-Ribulose 5-phosphate <-> D-Arabinose 5-phosphate  (cytosol)
   Genes: SDY_3378 or SDY_2905

2. alpha-amylase (AAMYL)
   1,4-alpha-D-glucan -> Maltohexaose  (cytosol)
   Genes: SDY_1088

3. Amylomaltase (maltohexaose) (AMALT4), EC 2.4.1.25
   Maltose + Maltohexaose -> D-Glucose + Maltoheptaose  (cytosol)
   Genes: SDY_3660

4. D-glucose O-acetyltransferase (GLCATr), EC 2.3.1.79
   Acetyl-CoA + D-Glucose <-> 6-Acetyl-D-glucose + CoA  (cytosol)
   Genes: SDY_0460

5. Maltodextrin phosphorylase (maltoheptaose) (MLTP3), EC 2.4.1.1
   Maltoheptaose + Phosphate <-> D-Glucose 1-phosphate + Maltohexaose  (cytosol)
   Genes: SDY_3659

6. Maltodextrin phosphorylase (maltopentaose) (MLTP1), EC 2.4.1.1
   Maltopentaose + Phosphate <-> D-Glucose 1-phosphate + Maltotetraose  (cytosol)
   Genes: SDY_3659

7. Maltodextrin phosphorylase (maltohexaose) (MLTP2), EC 2.4.1.1
   Maltohexaose + Phosphate <-> D-Glucose 1-phosphate + Maltopentaose  (cytosol)
   Genes: SDY_3659

8. phosphoglucomutase (PGMT), EC 5.4.2.2, 5.4.2.5, 5.4.2.8
   D-Glucose 1-phosphate <-> D-Glucose 6-phosphate  (cytosol)
   Genes: SDY_2887 or SDY_0628

9. alpha,alpha-trehalose-phosphate synthase (UDP-forming) (TRE6PS), EC 2.4.1.15
   D-Glucose 6-phosphate + UDPglucose -> H+ + alpha,alpha'-Trehalose 6-phosphate + UDP  (cytosol)
   Genes: SDY_1193

10. trehalose-6-phosphate hydrolase (TRE6PH), EC 3.2.1.122, 3.2.1.93
   H2O + alpha,alpha'-Trehalose 6-phosphate -> D-Glucose 6-phosphate + D-Glucose  (cytosol)
   Genes: SDY_4258

11. UDPglucose--hexose-1-phosphate uridylyltransferase (UGLT), EC 2.7.7.12
   alpha-D-Galactose 1-phosphate + UDPglucose <-> D-Glucose 1-phosphate + UDPgalactose  (cytosol)
   Genes: SDY_0705

12. UDPglucose 4-epimerase (UDPG4E), EC 5.1.3.2
   UDPglucose <-> UDPgalactose  (cytosol)
   Genes: SDY_0706

13. Amylomaltase (maltopentaose) (AMALT3), EC 2.4.1.25
   Maltose + Maltopentaose -> D-Glucose + Maltohexaose  (cytosol)
   Genes: SDY_3660

14. Amylomaltase (maltotetraose) (AMALT2), EC 2.4.1.25
   Maltose + Maltotetraose -> D-Glucose + Maltopentaose  (cytosol)
   Genes: SDY_3660

15. N-acetylmuramate 6-phosphate hydrolase (ACM6PH), EC 4.2.1.126
   N-acetylmuramate 6-phosphate + H2O -> N-Acetyl-D-glucosamine 6-phosphate + D-Lactate  (cytosol)
   Genes: SDY_2624

16. N-acetylglucosamine-6-phosphate deacetylase (AGDC), EC 3.5.1.25
   N-Acetyl-D-glucosamine 6-phosphate + H2O -> Acetate + D-Glucosamine 6-phosphate  (cytosol)
   Genes: SDY_0611

17. glucosamine-6-phosphate deaminase (G6PDA), EC 3.5.99.6
   D-Glucosamine 6-phosphate + H2O -> D-Fructose 6-phosphate + Ammonium  (cytosol)
   Genes: SDY_0612

18. D-fructose 6-phosphate phosphatase (F6PP)
   D-Fructose 6-phosphate + H2O -> D-Fructose + Phosphate  (cytosol)
   Genes: ybiV

19. hexokinase (D-fructose:ATP) (HEX7), EC 2.7.1.1, 2.7.1.4
   ATP + D-Fructose -> ADP + D-Fructose 6-phosphate + H+  (cytosol)
   Genes: SDY_0345

20. mannose-6-phosphate isomerase (MAN6PI), EC 5.3.1.8
   D-Mannose 6-phosphate <-> D-Fructose 6-phosphate  (cytosol)
   Genes: SDY_1829

21. sorbitol-6-phosphate dehydrogenase (SBTPD), EC 1.1.1.140
   NAD+ + D-Sorbitol 6-phosphate <-> D-Fructose 6-phosphate + H+ + NADH  (cytosol)
   Genes: SDY_2902

22. N-acetylmannosamine 6-phosphate epimerase (AMANAPEr), EC 5.1.3.9
   N-Acetyl-D-mannosamine 6-phosphate <-> N-Acetyl-D-glucosamine 6-phosphate  (cytosol)
   Genes: SDY_3398

23. N-Acetylneuraminate lyase (ACNML), EC 4.1.3.3
   N-Acetylneuraminate -> N-Acetyl-D-mannosamine + Pyruvate  (cytosol)
   Genes: SDY_3400

24. N-acetyl-D-mannosamine kinase (AMANK), EC 2.7.1.60
   N-Acetyl-D-mannosamine + ATP -> N-Acetyl-D-mannosamine 6-phosphate + ADP + H+  (cytosol)
   Genes: SDY_3397

25. 2-dehydro-3-deoxy-6-phosphogalactonate aldolase (DDPGALA), EC 4.1.2.21, 4.1.2.55
   2-Dehydro-3-deoxy-D-galactonate 6-phosphate <-> Glyceraldehyde 3-phosphate + Pyruvate  (cytosol)

26. adenosine hydrolase (ADNUC), EC 3.2.2.1, 3.2.2.7, 3.2.2.8
   Adenosine + H2O -> Adenine + D-Ribose  (cytosol)
   Genes: SDY_0052

27. ribokinase (RBK), EC 2.7.1.15
   ATP + D-Ribose -> ADP + H+ + alpha-D-Ribose 5-phosphate  (cytosol)
   Genes: SDY_3995

28. phosphopentomutase (PPM), EC 5.4.2, 5.4.2.2, 5.4.2.7
   alpha-D-Ribose 1-phosphate <-> alpha-D-Ribose 5-phosphate  (cytosol)
   Genes: SDY_3701 or SDY_4643

29. ribose 5-phosphate phosphatase (R5PP)
   H2O + alpha-D-Ribose 5-phosphate -> Phosphate + D-Ribose  (cytosol)
   Genes: ybiV

30. aldehyde dehydrogenase (butanal, NAD) (ALDD4)
   Butanal + H2O + NAD+ -> Butyrate (n-C4:0) + 2 H+ + NADH  (cytosol)

31. altronate hydrolase (ALTRH), EC 4.2.1.7
   D-Altronate -> 2-Dehydro-3-deoxy-D-gluconate + H2O  (cytosol)
   Genes: SDY_3276

32. Amylomaltase (maltotriose) (AMALT1), EC 2.4.1.25
   Maltose + Maltotriose -> D-Glucose + Maltotetraose  (cytosol)
   Genes: SDY_3660

33. L-arabinose isomerase (ARAI), EC 5.3.1.4, 5.3.1.5
   L-Arabinose <-> L-Ribulose  (cytosol)
   Genes: SDY_0089

34. L-ribulokinase (L-ribulose) (RBK_L1), EC 2.7.1.16
   ATP + L-Ribulose -> ADP + H+ + L-Ribulose 5-phosphate  (cytosol)
   Genes: SDY_0090

35. L-ribulose-phosphate 4-epimerase (RBP4E), EC 5.1.3.4
   L-Ribulose 5-phosphate <-> D-Xylulose 5-phosphate  (cytosol)
   Genes: SDY_4367 or SDY_0088

36. L-ascorbate 6-phosphate lactonase (ASCBPL), EC 3.1.1, 3.1.1.-
   L-ascorbate-6-phosphate + H2O -> 3-keto-L-gulonate-6-phosphate + H+  (cytosol)
   Genes: SDY_4361

37. 3-keto-L-gulonate 6-phosphate decarboxylase (KG6PDC), EC 4.1.1.85
   3-keto-L-gulonate-6-phosphate + H+ -> CO2 + L-Xylulose 5-phosphate  (cytosol)
   Genes: SDY_4365

38. L-xylulose 5-phosphate 3-epimerase (X5PL3E), EC 5.-.-.-, 5.1.3.22
   L-Xylulose 5-phosphate -> L-Ribulose 5-phosphate  (cytosol)
   Genes: ulaE

39. Cytidine hydrolase (CYTDH), EC 3.2.2.3, 3.2.2.8
   Cytidine + H2O -> Cytosine + D-Ribose  (cytosol)
   Genes: SDY_2104 or SDY_0052

40. dihydropteridine reductase (DHPTDNR), EC 1.5.1.34
   6,7-Dihydropteridine + 3 H+ + NADPH -> NADP+ + 5,6,7,8-tetrahydropteridine  (cytosol)
   Genes: SDY_0491 Closed in the default model.

41. dihydropteridine reductase (NADH) (DHPTDNRN), EC 1.5.1.34
   6,7-Dihydropteridine + 3 H+ + NADH -> NAD+ + 5,6,7,8-tetrahydropteridine  (cytosol)
   Genes: SDY_0491 Closed in the default model.

42. 2,5-diketo-D-gluconate reductase (DKGLCNR1)
   2,5-diketo-D-gluconate + H+ + NADPH -> 2-Dehydro-L-gulonate + NADP+  (cytosol)
   Genes: SDY_0226 or SDY_3061

43. 2-Dehydro-L-gulonate reductase to gluconate (NADH) (2DGULRGx)
   2-Dehydro-L-gulonate + H+ + NADH -> D-Gluconate + NAD+  (cytosol)
   Genes: SDY_4350

44. gluconokinase (GNK), EC 2.7.1.12
   ATP + D-Gluconate -> 6-Phospho-D-gluconate + ADP + H+  (cytosol)
   Genes: SDY_3588

45. 2-Dehydro-L-gulonate reductase to gluconate (NADPH) (2DGULRGy)
   2-Dehydro-L-gulonate + H+ + NADPH -> D-Gluconate + NADP+  (cytosol)
   Genes: SDY_4350

46. 2-dehydro-L-gulonate reductase (NADH) (2DGULRx)
   2-Dehydro-L-gulonate + H+ + NADH -> L-Idonate + NAD+  (cytosol)
   Genes: SDY_4350

47. 2-dehydro-L-gulonate reductase (NADPH) (2DGULRy)
   2-Dehydro-L-gulonate + H+ + NADPH -> L-Idonate + NADP+  (cytosol)
   Genes: SDY_4350

48. 2,5-diketo-D-gluconate reductase (NADH) (DKGLCNR2x)
   2,5-diketo-D-gluconate + H+ + NADH -> 5-Dehydro-D-gluconate + NAD+  (cytosol)
   Genes: SDY_4350

49. 2,5-diketo-D-gluconate reductase (NADPH) (DKGLCNR2y), EC 1.1.1, 1.1.1.215
   2,5-diketo-D-gluconate + H+ + NADPH -> 5-Dehydro-D-gluconate + NADP+  (cytosol)
   Genes: SDY_4350

50. D(-)-tartrate dehydratase (DTARTD), EC 4.2.1.81
   D-tartrate -> H2O + Oxaloacetate  (cytosol)
   Genes: SDY_1828

51. L-fucose isomerase (FCI), EC 5.3.1.3
   L-Fucose <-> L-fuculose  (cytosol)
   Genes: SDY_3020

52. L-fuculokinase (FCLK), EC 2.7.1.51
   ATP + L-fuculose -> ADP + L-Fuculose 1-phosphate + H+  (cytosol)
   Genes: SDY_3021

53. L-fuculose 1-phosphate aldolase (FCLPA), EC 4.1.2.17
   L-Fuculose 1-phosphate <-> Dihydroxyacetone phosphate + L-Lactaldehyde  (cytosol)
   Genes: SDY_3017

54. glycerol-3-phosphate dehydrogenase (NADP) (G3PD2), EC 1.1.1.94
   Glycerol 3-phosphate + NADP+ <-> Dihydroxyacetone phosphate + H+ + NADPH  (cytosol)
   Genes: SDY_4041

55. Rhamnulose-1-phosphate aldolase (RMPA), EC 4.1.2.19
   L-Rhamnulose 1-phosphate <-> Dihydroxyacetone phosphate + L-Lactaldehyde  (cytosol)
   Genes: SDY_3844

56. lacaldehyde reductase (S-propane-1,2-diol forming) (LCARS), EC 1.1.1.77
   H+ + L-Lactaldehyde + NADH <-> (S)-Propane-1,2-diol + NAD+  (cytosol)
   Genes: SDY_3016

57. fructose-1-phosphate kinase (FRUK), EC 2.7.1.56
   ATP + D-Fructose 1-phosphate -> ADP + D-Fructose 1,6-bisphosphate + H+  (cytosol)
   Genes: SDY_2316

58. glycerol-2-phosphate phosphatase (G2PP), EC 3.1.3.19
   Glycerol 2-phosphate + H2O -> Glycerol + Phosphate  (cytosol)
   Genes: SDY_2729

59. Glycerol dehydrogenase (GLYCDx), EC 1.1.1.6
   Glycerol + NAD+ -> Dihydroxyacetone + H+ + NADH  (cytosol)
   Genes: SDY_3780

60. glycerol kinase (GLYK), EC 2.7.1.30
   ATP + Glycerol -> ADP + Glycerol 3-phosphate + H+  (cytosol)
   Genes: SDY_3818

61. glycerol-3-phosphatase (G3PT), EC 3.1.3.2, 3.1.3.21
   Glycerol 3-phosphate + H2O -> Glycerol + Phosphate  (cytosol)
   Genes: ybiV

62. aldose-1-epimerase (GALM2pp), EC 5.1.3.3
   beta D-Galactose -> D-Galactose  (periplasm)
   Genes: SDY_0703

63. a-galactosidase (melibiose) (GALS3), EC 3.2.1.22
   H2O + Melibiose -> D-Galactose + D-Glucose  (cytosol)
   Genes: SDY_4092

64. galactokinase (GALKr), EC 2.7.1.6
   ATP + D-Galactose <-> ADP + alpha-D-Galactose 1-phosphate + H+  (cytosol)
   Genes: SDY_0704

65. glucarate dehydratase (GLCRD), EC 4.2.1.40
   D-Glucarate -> 5-Dehydro-4-deoxy-D-glucarate + H2O  (cytosol)
   Genes: gudX or gudD

66. 5-dehydro-4-deoxyglucarate aldolase (GLCRAL), EC 4.1.2.20
   5-Dehydro-4-deoxy-D-glucarate -> 2-Hydroxy-3-oxopropanoate + Pyruvate  (cytosol)
   Genes: SDY_3320

67. tartronate semialdehyde reductase (TRSARr), EC 1.1.1, 1.1.1.60
   2-Hydroxy-3-oxopropanoate + H+ + NADH <-> (R)-Glycerate + NAD+  (cytosol)
   Genes: SDY_3319

68. Galactitol-1-phosphate dehydrogenase (GLTPD), EC 1.1.1.251, 1.1.1.
   Galactitol 1-phosphate + NAD+ <-> H+ + NADH + D-Tagatose 6-phosphate  (cytosol)
   Genes: SDY_2263

69. Phosphofructokinase (PFK_2), EC 2.7.1.11, 2.7.1.144, 2.7.1.56
   ATP + D-Tagatose 6-phosphate -> ADP + H+ + D-Tagatose 1,6-biphosphate  (cytosol)
   Genes: SDY_3831

70. Hydroxypyruvate reductase (NADH) (HPYRRx), EC 1.1.1.26, 1.1.1.29, 1.1.1.81
   H+ + Hydroxypyruvate + NADH -> (R)-Glycerate + NAD+  (cytosol)
   Genes: SDY_1004 or SDY_4350

71. Hydroxypyruvate reductase (NADPH) (HPYRRy), EC 1.1.1, 1.1.1.79, 1.1.1.81
   H+ + Hydroxypyruvate + NADPH -> (R)-Glycerate + NADP+  (cytosol)
   Genes: SDY_1004 or SDY_4350

72. b-galactosidase (LACZ), EC 3.2.1.108, 3.2.1.23
   H2O + Lactose -> D-Galactose + D-Glucose  (cytosol)
   Genes: SDY_0378

73. b-galactosidase (LACZpp), EC 3.2.1.108, 3.2.1.23
   H2O + Lactose -> D-Galactose + D-Glucose  (periplasm)
   Genes: SDY_2156

74. malate decarboxylating oxidoreductase (decarboxylating) (MALDDH), EC 1.1.1.83
   D-Malate + NAD+ -> CO2 + NADH + Pyruvate  (cytosol)
   Genes: SDY_1701

75. maltose O-acetyltransferase (MALTATr), EC 2.3.1.79
   Acetyl-CoA + Maltose <-> Acetyl-maltose + CoA  (cytosol)
   Genes: SDY_0460

76. 2-methylisocitrate dehydratase (MICITDr), EC 4.2.1.99
   cis-2-Methylaconitate + H2O <-> methylisocitrate  (cytosol)
   Genes: SDY_0025

77. Methylmalonyl-CoA mutase (MMM)
   Succinyl-CoA -> (S)-Methylmalonyl-CoA  (cytosol)
   Genes: scpA

78. Methylmalonyl-CoA decarboxylase (MMCD), EC 4.1.1.41, 4.1.1.9
   H+ + (S)-Methylmalonyl-CoA -> CO2 + Propanoyl-CoA  (cytosol)
   Genes: scpB

79. Phosphate acetyltransferase (PTA2), EC 2.3.1.222, 2.3.1.8
   Phosphate + Propanoyl-CoA -> CoA + Propanoyl phosphate  (cytosol)
   Genes: SDY_2493

80. Propionate kinase (PPAKr), EC 2.7.2.15
   ADP + Propanoyl phosphate <-> ATP + Propionate (n-C3:0)  (cytosol)
   Genes: SDY_3307

81. 2-Oxobutanoate formate lyase (OBTFL), EC 2.3.1, 2.3.1.54
   2-Oxobutanoate + CoA -> Formate + Propanoyl-CoA  (cytosol)
   Genes: ((SDY_2359 and SDY_2358) and SDY_2822) or (SDY_2359 and SDY_2358) or (SDY_2359 and SDY_3306)

82. Formyl-CoA Transferase (FORCT), EC 2.8.3.16
   Formyl-CoA + Oxalate <-> Formate + Oxalyl-CoA  (cytosol)
   Genes: SDY_2572

83. Oxalyl-CoA decarboxylase (OXCDC), EC 4.1.1.8
   H+ + Oxalyl-CoA -> CO2 + Formyl-CoA  (cytosol)
   Genes: SDY_2571

84. Phosphoglycolate phosphatase (PGLYCP), EC 3.1.3.18
   2-Phosphoglycolate + H2O -> Glycolate + Phosphate  (cytosol)
   Genes: SDY_3694

85. Glycolate oxidase (GLYCTO4)
   2-Demethylmenaquinone 8 + Glycolate -> 2-Demethylmenaquinol 8 + Glyoxylate  (cytosol)

86. Glycolate oxidase (GLYCTO3)
   Glycolate + Menaquinone 8 -> Glyoxylate + Menaquinol 8  (cytosol)

87. Glycolate oxidase (GLYCTO2)
   Glycolate + Ubiquinone-8 -> Glyoxylate + Ubiquinol-8  (cytosol)

88. Phytase (periplasm) (PHYTSpp)
   6 H2O + myo-Inositol hexakisphosphate -> myo-Inositol + 6 Phosphate  (periplasm)
   Genes: SDY_0956

89. phosphopentomutase 2 (deoxyribose) (PPM2), EC 5.4.2.7
   2-Deoxy-D-ribose 1-phosphate <-> 2-Deoxy-D-ribose 5-phosphate  (cytosol)
   Genes: SDY_4643

90. deoxyribose-phosphate aldolase (DRPA), EC 4.1.2.4
   2-Deoxy-D-ribose 5-phosphate -> Acetaldehyde + Glyceraldehyde 3-phosphate  (cytosol)
   Genes: SDY_4641

91. aldehyde dehydrogenase (acetaldehyde, NAD) (ALDD2x), EC 1.2.1.3, 1.2.1.5
   Acetaldehyde + H2O + NAD+ -> Acetate + 2 H+ + NADH  (cytosol)
   Genes: puuC

92. ribose 1-phosphokinase (R1PK)
   ATP + alpha-D-Ribose 1-phosphate -> ADP + H+ + D-Ribose 1,5-bisphosphate  (cytosol)

93. ribose-1,5-bisphosphokinase (R15BPK), EC 2.7.4.23
   ATP + D-Ribose 1,5-bisphosphate -> ADP + 5-Phospho-alpha-D-ribose 1-diphosphate  (cytosol)
   Genes: SDY_4122

94. rhamnulokinase (RMK), EC 2.7.1.5
   ATP + L-Rhamnulose -> ADP + H+ + L-Rhamnulose 1-phosphate  (cytosol)
   Genes: SDY_3842

95. Taurine dioxygenase (TAUDO), EC 1.14.11.17
   2-Oxoglutarate + O2 + Taurine -> Aminoacetaldehyde + CO2 + H+ + Sulfite + Succinate  (cytosol)
   Genes: SDY_0502

96. alpha,alpha-trehalase (periplasm) (TREHpp), EC 3.2.1.28
   H2O + Trehalose -> 2 D-Glucose  (periplasm)
   Genes: SDY_1246

97. UDP-N-acetyl-D-galactosamine pyrophosphohydrolase (periplasm) (UACGALPpp), EC 3.6.1.45
   H2O + UDP-N-acetyl-D-galactosamine -> N-Acetyl-D-galactosamine 1-phosphate + 2 H+ + UMP  (periplasm)
   Genes: SDY_0438

98. N-acetyl-D-galactosamine 1-phosphatase (periplasm) (ACGAL1PPpp), EC 3.1.3.10
   N-Acetyl-D-galactosamine 1-phosphate + H2O -> N-Acetyl-D-galactosamine + Phosphate  (periplasm)

99. UDP-N-acetyl-D-glucosamine pyrophosphohydrolase (periplasm) (UACGAMPpp), EC 3.6.1.45
   H2O + UDP-N-acetyl-D-glucosamine -> N-Acetyl-D-glucosamine 1-phosphate + 2 H+ + UMP  (periplasm)
   Genes: SDY_0438

100. N-acetyl-D-glucosamine 1-phosphatase (periplasm) (ACGAM1PPpp), EC 3.1.3.10
   N-Acetyl-D-glucosamine 1-phosphate + H2O -> N-Acetyl-D-glucosamine + Phosphate  (periplasm)

101. UDPgalactose pyrophosphohydrolase (UDPGALPpp), EC 3.6.1.45
   H2O + UDPgalactose -> alpha-D-Galactose 1-phosphate + 2 H+ + UMP  (periplasm)
   Genes: SDY_0438

102. D-galactose 1-phosphatase (GAL1PPpp), EC 3.1.3.94
   alpha-D-Galactose 1-phosphate + H2O -> D-Galactose + Phosphate  (periplasm)
   Genes: SDY_0978

103. UDPglucose pyrophosphohydrolase (UDPGPpp), EC 3.6.1.45, 3.6.1.8, 3.6.1.9
   H2O + UDPglucose -> D-Glucose 1-phosphate + 2 H+ + UMP  (periplasm)
   Genes: SDY_0438

104. UDP-D-glucuronate pyrophosphohydrolase (periplasm) (UGLCURPpp)
   H2O + UDP-D-glucuronate -> D-Glucuronate 1-phosphate + 2 H+ + UMP  (periplasm)
   Genes: SDY_0438

105. Glucuronate 1-phosphate phosphatase (periplasm) (GUR1PPpp)
   D-Glucuronate 1-phosphate + H2O -> D-Glucuronate + Phosphate  (periplasm)

106. Uridine hydrolase (URIH), EC 3.2.2.3
   H2O + Uridine -> D-Ribose + Uracil  (cytosol)
   Genes: SDY_2104 or SDY_0052

107. xylulokinase (XYLK), EC 2.7.1.17
   ATP + D-Xylulose -> ADP + H+ + D-Xylulose 5-phosphate  (cytosol)
   Genes: SDY_0090

108. L-xylulokinase (XYLK2), EC 2.7.1.53
   ATP + L-Xylulose -> ADP + H+ + L-Xylulose 5-phosphate  (cytosol)
   Genes: SDY_0090

109. D Tagatose 1 phosphate kinase (TAG1PK)
   ATP + D-Tagatose-1-phosphate -> ADP + H+ + D-Tagatose 1,6-biphosphate  (cytosol)
   Genes: SDY_1816

110. phosphomannomutase (PMANM), EC 5.4.2.8
   D-Mannose 1-phosphate <-> D-Mannose 6-phosphate  (cytosol)

111. mannose 6-phosphate phosphatase (MN6PP)
   H2O + D-Mannose 6-phosphate -> D-Mannose + Phosphate  (cytosol)
   Genes: ybiV

112. hexokinase (D-mannose:ATP) (HEX4), EC 2.7.1.1, 2.7.1.7
   ATP + D-Mannose -> ADP + H+ + D-Mannose 6-phosphate  (cytosol)

113. sucrose hydrolase (SUCR), EC 2.4.1.10, 2.4.1.4, 2.4.1.9
   H2O + Sucrose -> D-Fructose + D-Glucose  (cytosol)
   Genes: SDY_2558

114. Methylmalonyl CoA mutase (MMM2), EC 5.4.99.2
   Succinyl-CoA -> R Methylmalonyl CoA  (cytosol)
   Genes: scpA

115. L-fucose isomerase (ARABDI), EC 5.3.1.3
   D-Arabinose <-> D-Ribulose  (cytosol)
   Genes: SDY_3020

116. 2,3-dehydroadipyl-CoA hydratase (DHACOAH), EC 4.2.1.17
   2,3-dehydroadipyl-CoA + H2O -> (3S)-3-Hydroxyadipyl-CoA  (cytosol)
   Genes: SDY_3899 or SDY_2542

117. gamma-glutamyl-gamma aminobutyric acid dehydrogenase (GGGABADr), EC 1.2.1.-
   gamma-glutamyl-gamma-butyraldehyde + H2O + NADP+ <-> gamma-glutamyl-gamma aminobutyric acid + 2 H+ + NADPH  (cytosol)
   Genes: puuC

118. gamma-glutamyl-gamma-aminobutyric acid hydrolase (GGGABAH), EC 3.5.1.94
   gamma-glutamyl-gamma aminobutyric acid + H2O -> 4-Aminobutanoate + L-Glutamate  (cytosol)
   Genes: puuD

119. gamma glutamyl putrescine synthase (GGPTRCS), EC 6.3.1.11
   ATP + L-Glutamate + Putrescine -> ADP + gamma-glutamyl-putrescine + H+ + Phosphate  (cytosol)
   Genes: puuA

120. gamma glutamyl putrescine oxidase (GGPTRCO)
   gamma-glutamyl-putrescine + H2O + O2 -> gamma-glutamyl-gamma-butyraldehyde + Hydrogen peroxide + Ammonium  (cytosol)
   Genes: SDY_1943

Genes: SDY_4350, SDY_3378, SDY_2905, SDY_1088, SDY_2624, SDY_3400, SDY_0052, SDY_0611, puuC, SDY_3276, SDY_3660, SDY_3398, SDY_3397, SDY_0089, SDY_4361, SDY_2104, SDY_0491, SDY_0226, SDY_3061, SDY_4641, SDY_1828, ybiV, SDY_3020, SDY_3021, SDY_3017, SDY_2572, SDY_2316, SDY_2729, SDY_4041, SDY_0612, SDY_0978, SDY_0704, SDY_0703, SDY_4092, puuD, SDY_1943, puuA, SDY_0460, SDY_3320, gudX, gudD, SDY_2263, SDY_3780, SDY_3818, SDY_3588, SDY_0345, SDY_1004, SDY_4365, SDY_0378, SDY_2156, SDY_3016, SDY_1701, SDY_1829, SDY_0025, SDY_3659, scpB, scpA, SDY_2359, SDY_2358, SDY_2822, SDY_3306, SDY_2571, SDY_3831, SDY_3694, SDY_2887, SDY_0628, SDY_0956, SDY_3307, SDY_3701, SDY_4643, SDY_2493, SDY_4122, SDY_3995, SDY_0090, SDY_4367, SDY_0088, SDY_3842, SDY_3844, SDY_2902, SDY_0502, SDY_4258, SDY_1193, SDY_1246, SDY_3319, SDY_0438, SDY_0706, SDY_0705, ulaE, SDY_1816, SDY_2558, SDY_3899, SDY_2542